Exchange/demand reaction in Staphylococcus epidermidis VCU037
Subsystem of AGORA2 Staphylococcus epidermidis VCU037, a genome-scale metabolic model of Staphylococcus epidermidis VCU037, version 2.01. It holds 189 reactions and 119 genes.

reaction | equation | compartment | EC | gene rule | PMID
Demand for ATP, Cytosolic | ATP + H2O → ADP + H+ + phosphate | cytosol | - | - | -
DNA replication | → DNA replication | cytosol | - | SEVCU037_RS03610 and SEVCU037_RS08035 and SEVCU037_RS05580 and SEVCU037_RS08895 and unknown gene and (SEVCU037_RS06690 or ssb [WP_001831333.1] or EQW00_RS04230 [WP_002457121.1] or SEVCU037_RS03890) and SEVCU037_RS03055 and SEVCU037_RS10320 and SEVCU037_RS07950 and SEVCU037_RS02360 and SEVCU037_RS03175 and unknown gene and SEVCU037_RS10325 and SEVCU037_RS08450 and (WP_002468943.1 or SEVCU037_RS05585) and (SEVCU037_RS05565 or gyrB [WP_001831817.1]) and (dnaG [WP_001831005.1] or SEVCU037_RS08570) and SEVCU037_RS03050 and SEVCU037_RS02540 and SEVCU037_RS08970 and (gyrA [WP_001831812.1] or SEVCU037_RS05560) and SEVCU037_RS02465 and unknown gene | -
Protein biosynthesis | → Protein biosynthesis | cytosol | - | SEVCU037_RS03895 and (SEVCU037_RS08625 or SEVCU037_RS02960 or SEVCU037_RS00075) and SEVCU037_RS08175 and SEVCU037_RS09705 and SEVCU037_RS03340 and SEVCU037_RS00105 and SEVCU037_RS08055 and SEVCU037_RS09770 and SEVCU037_RS03300 and SEVCU037_RS06585 and SEVCU037_RS07705 and SEVCU037_RS02500 and SEVCU037_RS08060 and SEVCU037_RS10350 and SEVCU037_RS09665 and SEVCU037_RS09730 and SEVCU037_RS10340 and SEVCU037_RS09740 and SEVCU037_RS08185 and SEVCU037_RS09685 and SEVCU037_RS07865 and SEVCU037_RS05590 and SEVCU037_RS02570 and SEVCU037_RS02415 and SEVCU037_RS09655 and SEVCU037_RS00050 and SEVCU037_RS09695 and SEVCU037_RS02655 and (fmt [WP_002439455.1] or SEVCU037_RS02375) and SEVCU037_RS09055 and unknown genes and SEVCU037_RS03205 and (SEVCU037_RS07600 or SEVCU037_RS01955) and SEVCU037_RS02050 and SEVCU037_RS08040 and SEVCU037_RS09735 and SEVCU037_RS09750 and SEVCU037_RS09660 and SEVCU037_RS00040 and SEVCU037_RS02065 and SEVCU037_RS09775 and SEVCU037_RS09720 and SEVCU037_RS05515 and SEVCU037_RS09700 and SEVCU037_RS02260 and SEVCU037_RS00100 and SEVCU037_RS08455 and SEVCU037_RS09715 and SEVCU037_RS03885 and SEVCU037_RS09815 and SEVCU037_RS09755 and SEVCU037_RS00095 and SEVCU037_RS05550 and SEVCU037_RS09680 and SEVCU037_RS09780 and SEVCU037_RS10345 and (SEVCU037_RS09725 or SEVCU037_RS02965) and SEVCU037_RS02485 and SEVCU037_RS09675 and SEVCU037_RS00135 and SEVCU037_RS09670 and SEVCU037_RS07820 and SEVCU037_RS00130 and SEVCU037_RS07315 and SEVCU037_RS09690 and SEVCU037_RS08255 and SEVCU037_RS09745 and SEVCU037_RS08505 and SEVCU037_RS08260 and SEVCU037_RS09820 and SEVCU037_RS09710 and SEVCU037_RS02070 and SEVCU037_RS09790 and SEVCU037_RS08310 and SEVCU037_RS08130 and unknown gene | -
RNA transcription | → RNA transcription | cytosol | - | (SEVCU037_RS02460 or WP_002469321.1) and SEVCU037_RS02495 and SEVCU037_RS05485 and SEVCU037_RS09040 and SEVCU037_RS05490 and unknown genes and SEVCU037_RS02620 and SEVCU037_RS00115 and SEVCU037_RS00120 and (SEVCU037_RS05595 or rnpA [WP_001832522.1]) and SEVCU037_RS09785 and SEVCU037_RS08575 | -
Boundary reactions, cytosol, leaves the system: 4-Hydroxy-benzyl alcohol; 5-deoxyribose; 5-Methylthio-D-ribose; S-Adenosyl-4-methylthio-2-oxobutanoate; Sodium; Biotin; 5-Deoxyadenosine; teichuronic acid (GlcA + GalNac, 45 repeating unit); [ThiS protein].
Boundary reactions, cytosol, both ways: 4,5-dihydroxy-2,3-pentanedione; Produced biomass; Peptidoglycan polymer (n-1 subunits); Sulfur; Thiocarboxy-[ThiS protein].
Boundary reactions, extracellular space, both ways: 2-Oxobutanoate; 4-Amino-5-hydroxymethyl-2-methylpyrimidine; 5-Aminosalicylic Acid (Mesalamine); chenodeoxycholate; Acetate; N-Acetyl-5-Aminosalicylic Acid; Acetaldehyde; N-acetyl-D-glucosamine; N-Acetylisoniazid; (R)-Acetoin; Adenine; Adenosine; Adenosylcobalamin; 2-Oxoglutarate; D-alanine; L-alanine; L-alanyl-L-aspartate; L-alanyl-L-glutamine; L-alanyl-L-glutamate; L-alanylglycine; L-alanyl-L-histidine; L-alanyl-L-leucine; L-alanyl-L-threonine; Allantoin; L-arabinose; Arbutin; L-arginine; Arsenobetaine; arsenite; arsenate; L-aspartate; Biotin; benzoate; Benzamide; calcium(2+); Cadmium; L-cysteinylglycine; Choline; Cholate; Choline sulfate; Citrate; Chloride; Carbon dioxide; Co2+; L-Carnitine; cytosine; crotonobetaine; Cu2+; L-cysteine; Cytidine; 2-deoxyadenosine; deoxycholic acid; Deoxycytidine; Gemcitabine; 2,2-Difluorodeoxyuridine; glycochenodeoxycholate; Deoxyguanosine; Diacetyl; Deoxyinosine; 2-deoxy-D-ribose; Deoxyuridine; Ethanol; Fe2+; Fe3+; Ferrichrome; Formate; D-Fructose; L-Fucose 1-phosphate; Fumarate; D-Glucose 6-phosphate; galactitol; D-Glucosamine; gamma-butyrobetaine; glycolaldehyde; glycocholate; D-glucose; D-gluconate; L-glutamine; L-glutamate; Glycine; Glycyl-L-asparagine; Glycyl-L-aspartate; glycine betaine; Glycerol; Glycerol 3-phosphate; Gly-Cys; Glycyl-L-glutamine; Glycyl-L-glutamate; Glycylleucine; Glycyl-L-methionine; Glycylphenylalanine; Glycylproline; Glycyl-L-tyrosine; proton; Water; Hg2+; L-histidine; Hypoxanthine; L-isoleucine; Inosine; Isoniazid; potassium; D-lactate; L-lactate; Lactose; L-leucine; L-lysine; L-malate; Maltose; D-Mannose; D-Mannose 6-phosphate; methanol; D-Methionine; L-methionine; L-methionyl-L-alanine; L-methionine-R-sulfoxide; L-Methionine Sulfoxide; magnesium; Mn2+; D-Mannitol; Menaquinone 7; Menaquinone 8; Sodium; Nicotinate; Nicotinamide; Ammonium; NMN; Nitrite; Nitrate; O2; Ornithine; oxalate(2-); Lead; L-phenylalanine; Protoheme; hydrogenphosphate; Pimelate; (R)-Pantothenate; Diphosphate; L-proline; Putrescine; Pyridoxal; R406; R788 (Fostamatinib); D-ribose; Riboflavin; Salicin; D-glucitol; D-serine; L-serine.
Boundary reactions, extracellular space, both ways: Siroheme; sulfate; Spermidine; Succinate; Sucrose; Taurine; taurocholate; taurochenodeoxycholate; Taurodeoxycholic acid; Thiamin; L-threonine; Thymidine; Trehalose; L-tryptophan; L-tyrosine; uracil; Urea; Uridine; L-valine; Xanthine; Zinc.